One subsystem of Saccharomyces cerevisiae S288c (tkn-tub/bioelectrodynamics), a genome-scale metabolic model of Saccharomyces cerevisiae S288C: 54 reactions.
The model file names no subsystems; reactions are grouped by the subsystem or pathway that their identifiers have in BiGG, VMH, KEGG or MetaCyc, so a group may be only a fragment of its pathway.

reaction | equation | compartment | EC | gene rule | PMID
aldehyde dehydrogenase indole 3 acetaldehyde NADP mitochondrial | H2O + Indole 3 acetaldehyde + Nicotinamide adenine dinucleotide phosphate => 2 H + Indole 3 acetate + Nicotinamide adenine dinucleotide phosphate reduced | AUXOS | - | - | -
aldehyde dehydrogenase indole 3 acetaldehyde NADP mitochondrial | H2O + Indole 3 acetaldehyde + Nicotinamide adenine dinucleotide phosphate => 2 H + Indole 3 acetate + Nicotinamide adenine dinucleotide phosphate reduced | PROTS | - | - | -
amidase | H2O + 2 Phenylacetamide => Ammonium + Phenylacetic acid | AUXOS | - | - | -
amidase | H2O + 2 Phenylacetamide => Ammonium + Phenylacetic acid | PROTS | - | - | -
amidase | H2O + Indole 3 acetamide => Indole 3 acetate + Ammonium | AUXOS | - | - | -
amidase | H2O + Indole 3 acetamide => Indole 3 acetate + Ammonium | PROTS | - | - | -
catalase A peroxisomal | 2 Hydrogen peroxide => 2 H2O + O2 | AUXOS | - | - | -
catalase A peroxisomal | 2 Hydrogen peroxide => 2 H2O + O2 | PROTS | - | - | -
chorismate synthase | 5 O 1 Carboxyvinyl 3 phosphoshikimate => chorismate + Phosphate | AUXOS | - | - | -
anthranilate synthase | chorismate + L Glutamine => Anthranilate + L Glutamate + H + Pyruvate | AUXOS | - | - | -
anthranilate phosphoribosyltransferase | Anthranilate + 5 Phospho alpha D ribose 1 diphosphate => Diphosphate + N 5 Phospho D ribosyl anthranilate | AUXOS | - | - | -
phosphoribosylanthranilate isomerase irreversible | N 5 Phospho D ribosyl anthranilate => 1 2 Carboxyphenylamino 1 deoxy D ribulose 5 phosphate | AUXOS | - | - | -
indole 3 glycerol phosphate synthase | 1 2 Carboxyphenylamino 1 deoxy D ribulose 5 phosphate + H => C 3 Indolyl glycerol 3 phosphate + CO2 + H2O | AUXOS | - | - | -
tryptophan synthase indoleglycerol phosphate | C 3 Indolyl glycerol 3 phosphate + L Serine => Glyceraldehyde 3 phosphate + H2O + L Tryptophan | AUXOS | - | - | -
phenylalanine transaminase | 2 Oxoglutarate + L Phenylalanine <=> L Glutamate + Phenylpyruvate | AUXOS | - | - | -
tyrosine transaminase irreversible | 3 4 Hydroxyphenyl pyruvate + L Glutamate => 2 Oxoglutarate + L Tyrosine | AUXOS | - | - | -
L tyrosine N formyltransferase | 10 Formyltetrahydrofolate + L Tyrosine => N Formyl L tyrosine + H + 5 6 7 8 Tetrahydrofolate | AUXOS | - | - | -
N formyltyrosine oxidase | 2 N Formyl L tyrosine + H + Nicotinamide adenine dinucleotide phosphate reduced => N N bisformyl dityrosine + Nicotinamide adenine dinucleotide phosphate | AUXOS | - | - | -
chorismate mutase | chorismate => Prephenate | AUXOS | - | - | -
prephenate dehydrogenase | Nicotinamide adenine dinucleotide + Prephenate => 3 4 Hydroxyphenyl pyruvate + CO2 + Nicotinamide adenine dinucleotide reduced | AUXOS | - | - | -
prephenate dehydrogenase NADP | Nicotinamide adenine dinucleotide phosphate + Prephenate => 3 4 Hydroxyphenyl pyruvate + CO2 + Nicotinamide adenine dinucleotide phosphate reduced | AUXOS | - | - | -
prephenate dehydratase | H + Prephenate => CO2 + H2O + Phenylpyruvate | AUXOS | - | - | -
chorismate synthase | 5 O 1 Carboxyvinyl 3 phosphoshikimate => chorismate + Phosphate | PROTS | - | - | -
anthranilate synthase | chorismate + L Glutamine => Anthranilate + L Glutamate + H + Pyruvate | PROTS | - | - | -
anthranilate phosphoribosyltransferase | Anthranilate + 5 Phospho alpha D ribose 1 diphosphate => Diphosphate + N 5 Phospho D ribosyl anthranilate | PROTS | - | - | -
phosphoribosylanthranilate isomerase irreversible | N 5 Phospho D ribosyl anthranilate => 1 2 Carboxyphenylamino 1 deoxy D ribulose 5 phosphate | PROTS | - | - | -
indole 3 glycerol phosphate synthase | 1 2 Carboxyphenylamino 1 deoxy D ribulose 5 phosphate + H => C 3 Indolyl glycerol 3 phosphate + CO2 + H2O | PROTS | - | - | -
tryptophan synthase indoleglycerol phosphate | C 3 Indolyl glycerol 3 phosphate + L Serine => Glyceraldehyde 3 phosphate + H2O + L Tryptophan | PROTS | - | - | -
phenylalanine transaminase | 2 Oxoglutarate + L Phenylalanine <=> L Glutamate + Phenylpyruvate | PROTS | - | - | -
tyrosine transaminase irreversible | 3 4 Hydroxyphenyl pyruvate + L Glutamate => 2 Oxoglutarate + L Tyrosine | PROTS | - | - | -
L tyrosine N formyltransferase | 10 Formyltetrahydrofolate + L Tyrosine => N Formyl L tyrosine + H + 5 6 7 8 Tetrahydrofolate | PROTS | - | - | -
N formyltyrosine oxidase | 2 N Formyl L tyrosine + H + Nicotinamide adenine dinucleotide phosphate reduced => N N bisformyl dityrosine + Nicotinamide adenine dinucleotide phosphate | PROTS | - | - | -
chorismate mutase | chorismate => Prephenate | PROTS | - | - | -
prephenate dehydrogenase | Nicotinamide adenine dinucleotide + Prephenate => 3 4 Hydroxyphenyl pyruvate + CO2 + Nicotinamide adenine dinucleotide reduced | PROTS | - | - | -
prephenate dehydrogenase NADP | Nicotinamide adenine dinucleotide phosphate + Prephenate => 3 4 Hydroxyphenyl pyruvate + CO2 + Nicotinamide adenine dinucleotide phosphate reduced | PROTS | - | - | -
prephenate dehydratase | H + Prephenate => CO2 + H2O + Phenylpyruvate | PROTS | - | - | -
3 deoxy D arabino heptulosonate 7 phosphate synthetase | D Erythrose 4 phosphate + H2O + Phosphoenolpyruvate => 2 Dehydro 3 deoxy D arabino heptonate 7 phosphate + Phosphate | AUXOS | - | - | -
3 dehydroquinate synthase | 2 Dehydro 3 deoxy D arabino heptonate 7 phosphate => 3 Dehydroquinate + Phosphate | AUXOS | - | - | -
3 dehydroquinate dehydratase irreversible | 3 Dehydroquinate => 3 Dehydroshikimate + H2O | AUXOS | - | - | -
3 deoxy D arabino heptulosonate 7 phosphate synthetase | D Erythrose 4 phosphate + H2O + Phosphoenolpyruvate => 2 Dehydro 3 deoxy D arabino heptonate 7 phosphate + Phosphate | PROTS | - | - | -
3 dehydroquinate synthase | 2 Dehydro 3 deoxy D arabino heptonate 7 phosphate => 3 Dehydroquinate + Phosphate | PROTS | - | - | -
3 dehydroquinate dehydratase irreversible | 3 Dehydroquinate => 3 Dehydroshikimate + H2O | PROTS | - | - | -
2 deoxy D arabino heptulosonate 7 phosphate synthetase mitochondrial | D Erythrose 4 phosphate + H2O + Phosphoenolpyruvate => 2 Dehydro 3 deoxy D arabino heptonate 7 phosphate + Phosphate | AUXOS | - | - | -
2 deoxy D arabino heptulosonate 7 phosphate synthetase mitochondrial | D Erythrose 4 phosphate + H2O + Phosphoenolpyruvate => 2 Dehydro 3 deoxy D arabino heptonate 7 phosphate + Phosphate | PROTS | - | - | -
diamine transaminase | Acetyl CoA + Spermine => N1 Acetylspermine + Coenzyme A + H | AUXOS | - | - | -
diamine transaminase | Acetyl CoA + Spermine => N1 Acetylspermine + Coenzyme A + H | PROTS | - | - | -
Indole 3 pyruvate decarboxylase | H + Indolepyruvate <=> CO2 + Indole 3 acetaldehyde | AUXOS | - | - | -
aldehyde dehydrogenase indole 3 acetaldehyde NADP | H2O + Indole 3 acetaldehyde + Nicotinamide adenine dinucleotide phosphate => 2 H + Indole 3 acetate + Nicotinamide adenine dinucleotide phosphate reduced | AUXOS | - | - | -
Indole 3 pyruvate decarboxylase | H + Indolepyruvate <=> CO2 + Indole 3 acetaldehyde | PROTS | - | - | -
aldehyde dehydrogenase indole 3 acetaldehyde NADP | H2O + Indole 3 acetaldehyde + Nicotinamide adenine dinucleotide phosphate => 2 H + Indole 3 acetate + Nicotinamide adenine dinucleotide phosphate reduced | PROTS | - | - | -
shikimate kinase | ATP + Shikimate => ADP + H + Shikimate 5 phosphate | AUXOS | - | - | -
shikimate kinase | ATP + Shikimate => ADP + H + Shikimate 5 phosphate | PROTS | - | - | -
tyrosine transaminase irreversible peroxisomal | 3 4 Hydroxyphenyl pyruvate + L Glutamate => 2 Oxoglutarate + L Tyrosine | AUXOS | - | - | -
tyrosine transaminase irreversible peroxisomal | 3 4 Hydroxyphenyl pyruvate + L Glutamate => 2 Oxoglutarate + L Tyrosine | PROTS | - | - | -

Subsystem: Tyrosine, Tryptophan, and Phenylalanine Metabolism